Path2Models BMID000000141143: Pyruvate metabolism
Organism: Salmonella typhimurium (strain LT2 / SGSC1412 / ATCC 700720)
44 reactions and 100 genes.
The model assigns no subsystems; reactions are grouped by the KEGG pathway of their KEGG reaction, so a group may be only a fragment of its pathway. Arrows are two-way because the pipeline did not curate directions.

- CoA + acetoacetyl-CoA(4-) <-> 2 acetyl-CoA(4-) in the intracellular. Acetyl-CoA:acetyl-CoA C-acetyltransferase (EC 2.3.1.16, 2.3.1.9), encoded by yqeF [STM3019].
- dihydrolipoylprotein + acetyl-CoA(4-) <-> CoA + [Dihydrolipoyllysine-residue acetyltransferase] S-acetyldihydrolipoyllysine in the intracellular. acetyl-CoA:enzyme N6-(dihydrolipoyl)lysine S-acetyltransferase (EC 2.3.1.12), encoded by aceF [STM0153] or aceE [STM0152] or lpdA [STM0154].
- H(+) + [Dihydrolipoyllysine-residue acetyltransferase] S-acetyldihydrolipoyllysine + Thiamine diphosphate <-> 2-Hydroxyethyl-ThPP + Enzyme N6-(lipoyl)lysine in the intracellular. R03270 (EC 1.2.4.1), encoded by aceE [STM0152] or aceF [STM0153] or lpdA [STM0154].
- H(+) + H(+) + pyruvate + Thiamine diphosphate <-> CO(2) + 2-Hydroxyethyl-ThPP in the intracellular. pyruvate:thiamin diphosphate acetaldehydetransferase (decarboxylating) (EC 1.2.4.1, 2.2.1.6, 4.1.1.1), encoded by aceE [STM0152] or ilvI [STM0116] or ilvH [STM0117] or ilvN [STM3795] or ilvB [STM3796] or ilvG [STM3901] or ilvM [STM3902] or aceF [STM0153] or lpdA [STM0154] or MetaCyc_GH9O_188_MONOMER or MetaCyc_GH9O_2586_MONOMER.
- CO(2) + ADP + phosphoenolpyruvate <-> ATP + oxaloacetate in the intracellular. ATP:oxaloacetate carboxy-lyase (transphosphorylating;phosphoenolpyruvate-forming) (EC 4.1.1.49), encoded by pckA [STM3500] or ppc [STM4119] or MetaCyc_GH9O_4345_MONOMER or MetaCyc_GH9O_5094_MONOMER.
- H(+) + NADH(2-) + oxaloacetate <-> NAD(+) + (S)-malate in the intracellular. (S)-malate:NAD+ oxidoreductase (EC 1.1.1.299, 1.1.1.37, 1.1.1.38), encoded by mdh [STM3359].
- H2O + fumarate(2-) <-> (S)-malate in the intracellular. (S)-malate hydro-lyase (fumarate-forming) (EC 4.2.1.2), encoded by STM0761 or STM0762 or fumA [STM1468] or fumC [STM1469] or fumB [STM4300] or MetaCyc_GH9O_1847_MONOMER or MetaCyc_GH9O_2758_MONOMER.
- NAD(+) + (S)-malate <-> NADH(2-) + CO(2) + pyruvate in the intracellular. (S)-malate:NAD+ oxidoreductase (decarboxylating) (EC 1.1.1.38, 1.1.1.39, 1.1.1.40, 4.1.1.3), encoded by sfcA [STM1566] or maeB [STM2472] or MetaCyc_GH9O_479_MONOMER or MetaCyc_GH9O_1730_MONOMER or MetaCyc_GH9O_4175_MONOMER.
- H(+) + oxaloacetate + phosphate <-> CO(2) + H2O + phosphoenolpyruvate in the intracellular. phosphate:oxaloacetate carboxy-lyase (adding phosphate;phosphoenolpyruvate-forming) (EC 4.1.1.31), encoded by ppc [STM4119] or pckA [STM3500].
- H(+) + oxaloacetate <-> CO(2) + pyruvate in the intracellular. oxaloacetate carboxy-lyase (pyruvate-forming) (EC 1.1.1.38, 1.1.1.40, 4.1.1.-, 4.1.1.3), encoded by STM0054 or STM0055 or STM0056 or dcoC [STM0766] or dcoB [STM0768] or oadB [STM3351] or oadA [STM3352] or oadG [STM3353] or MetaCyc_GH9O_65_MONOMER or MetaCyc_GH9O_66_MONOMER or MetaCyc_GH9O_2752_MONOMER or MetaCyc_GH9O_2753_MONOMER or MetaCyc_GH9O_4168_MONOMER or MetaCyc_GH9O_4169_MONOMER.
- CO(2) + pyruvate + NADPH <-> NADP(+) + (S)-malate in the intracellular. (S)-Malate:NADP+ oxidoreductase(oxaloacetate-decarboxylating) (EC 1.1.1.38, 1.1.1.39, 1.1.1.40, 4.1.1.3), encoded by maeB [STM2472] or MetaCyc_GH9O_479_MONOMER or MetaCyc_GH9O_1730_MONOMER or MetaCyc_GH9O_4175_MONOMER.
- H2O + acetyl-CoA(4-) + glyoxylate <-> H(+) + CoA + (S)-malate in the intracellular. acetyl-CoA:glyoxylate C-acetyltransferase (thioester-hydrolysing, carboxymethyl-forming) (EC 2.3.3.9, 4.1.3.2), encoded by aceB [STM4183] or MetaCyc_GH9O_5165_MONOMER.
- pyruvate + (S)-malate <-> (S)-lactate + oxaloacetate in the intracellular. (S)-Lactate:oxaloacetate oxidoreductase (EC 1.1.99.7), encoded by lldD [STM3694].
- 2 H(+) + pyruvate + 2 ferrocytochrome c <-> (S)-lactate + 2 ferricytochrome c in the intracellular. (S)-Lactate:ferricytochrome-c 2-oxidoreductase (EC 1.1.2.3), encoded by lldD [STM3694].
- H(+) + NADH(2-) + pyruvate <-> (S)-lactate + NAD(+) in the intracellular. (S)-Lactate:NAD+ oxidoreductase (EC 1.1.1.27), encoded by lldD [STM3694] or MetaCyc_GH9O_4579_MONOMER.
- H2O + (S)-lactaldehyde + NAD(+) <-> 2 H(+) + NADH(2-) + (S)-lactate in the intracellular. (S)-lactaldehyde:NAD+ oxidoreductase (EC 1.2.1.-, 1.2.1.21, 1.2.1.22), encoded by MetaCyc_GH9O_3459_MONOMER.
- H(+) + NADH(2-) + Enzyme N6-(lipoyl)lysine <-> dihydrolipoylprotein + NAD(+) in the intracellular. enzyme N6-(dihydrolipoyl)lysine:NAD+ oxidoreductase (EC 1.8.1.4), encoded by lpdA [STM0154] or sucA [STM0736] or sucB [STM0737] or aceE [STM0152] or aceF [STM0153].
- H(+) + NADH(2-) + acetyl-CoA(4-) <-> CoA + acetaldehyde + NAD(+) in the intracellular. acetaldehyde:NAD+ oxidoreductase (CoA-acetylating) (EC 1.2.1.10), encoded by adhE [STM1749] or eutE [STM2463] or MetaCyc_GH9O_1491_MONOMER.
- H2O + acetaldehyde + NAD(+) <-> 2 H(+) + NADH(2-) + acetate in the intracellular. Acetaldehyde:NAD+ oxidoreductase (EC 1.17.1.4, 1.2.1.18, 1.2.1.19, 1.2.1.21, 1.2.1.22, 1.2.1.24, 1.2.1.28, 1.2.1.3, 1.2.1.31, 1.2.1.32, 1.2.1.36, 1.2.1.39, 1.2.1.41, 1.2.1.46, 1.2.1.47, 1.2.1.48, 1.2.1.5, 1.2.1.69, 1.2.1.8, 1.5.1.12), no gene assigned.
- acetyl phosphate(2-) + ADP <-> acetate + ATP in the intracellular. ATP:acetate phosphotransferase (EC 2.7.2.1, 2.7.2.15), encoded by ackA [STM2337] or MetaCyc_GH9O_635_MONOMER or MetaCyc_GH9O_4035_MONOMER.
- H2O + pyruvate + Ubiquinone <-> CO(2) + acetate + Ubiquinol in the intracellular. pyruvate:ubiquinone oxidoreductase (EC 1.2.5.1), encoded by poxB [STM0935].
- H(+) + acetate + ATP <-> diphosphate(3-) + acetyl AMP in the intracellular. ATP:acetate adenylyltransferase (EC 6.2.1.1), encoded by acs [STM4275].
- H(+) + AMP + acetyl-CoA(4-) <-> CoA + acetyl AMP in the intracellular. acetyl adenylate:CoA acetyltransferase (EC 6.2.1.1), encoded by acs [STM4275].
- acetyl phosphate(2-) + phosphate <-> diphosphate(3-) + acetate in the intracellular. diphosphate:acetate phosphotransferase (EC 2.7.2.12), encoded by ackA [STM2337].
- H2O + acetyl phosphate(2-) <-> H(+) + acetate + phosphate in the intracellular. Acetyl phosphate phosphohydrolase (EC 3.6.1.7), encoded by yccX [STM1083].
- CoA + acetate + ATP <-> acetyl-CoA(4-) + ADP + phosphate in the intracellular. Acetate:CoA ligase (ADP-forming) (EC 6.2.1.13), encoded by acs [STM4275] or MetaCyc_GH9O_5259_MONOMER.
- H2O + acetyl-CoA(4-) + 3-methyl-2-oxobutanoate <-> H(+) + CoA + (2S)-2-isopropylmalate(2-) in the intracellular. acetyl-CoA:3-methyl-2-oxobutanoate C-acetyltransferase (thioester-hydrolysing, carboxymethyl-forming) (EC 2.3.3.13, 4.1.3.12), encoded by leuA [STM0113] or MetaCyc_GH9O_142_MONOMER.
- CoA + acetyl phosphate(2-) <-> acetyl-CoA(4-) + phosphate in the intracellular. acetyl-CoA:phosphate acetyltransferase (EC 2.3.1.8), encoded by pta [STM2338] or eutD [STM2466] or MetaCyc_GH9O_484_MONOMER or MetaCyc_GH9O_634_MONOMER.
- CoA + pyruvate <-> acetyl-CoA(4-) + formate in the intracellular. Acetyl-CoA:formate C-acetyltransferase (EC 1.97.1.4, 2.3.1.54), encoded by pflF [STM0843] or pflB [STM0973] or tdcE [STM3241] or pflD [STM4114] or aceE [STM0152] or aceF [STM0153] or lpdA [STM0154] or MetaCyc_GH9O_5087_MONOMER.
- H(+) + malonyl-CoA(5-) + ADP + phosphate <-> acetyl-CoA(4-) + ATP + bicarbonate in the intracellular. Acetyl-CoA:carbon-dioxide ligase (ADP-forming) (EC 6.4.1.2), encoded by accA [STM0232] or accD [STM2366] or accB [STM3379] or accC [STM3380].
- pyruvate + ATP + bicarbonate <-> H(+) + oxaloacetate + ADP + phosphate in the intracellular. Pyruvate:carbon-dioxide ligase (ADP-forming) (EC 6.4.1.1), encoded by STM0054 or STM0055 or STM0056 or dcoC [STM0766] or dcoB [STM0768] or oadB [STM3351] or oadA [STM3352] or oadG [STM3353].
- H(+) + oxaloacetate + GTP <-> CO(2) + GDP(2-) + phosphoenolpyruvate in the intracellular. GTP:oxaloacetate carboxy-lyase (adding GTP;phosphoenolpyruvate-forming) (EC 4.1.1.32), encoded by pckA [STM3500] or ppc [STM4119] or MetaCyc_GH9O_4345_MONOMER or MetaCyc_GH9O_5094_MONOMER.
- H(+) + CO(2) + reduced ferredoxin + acetyl-CoA(4-) <-> CoA + oxidized ferredoxin + pyruvate in the intracellular. pyruvate:ferredoxin 2-oxidoreductase (CoA-acetylating) (EC 1.2.7.-, 1.2.7.1), encoded by aceE [STM0152] or aceF [STM0153] or lpdA [STM0154] or pflF [STM0843] or pflB [STM0973] or tdcE [STM3241] or pflD [STM4114] or nifJ [STM1651].
- pyruvate + ATP <-> H(+) + ADP + phosphoenolpyruvate in the intracellular. ATP:pyruvate 2-O-phosphotransferase (EC 2.7.1.40), encoded by pykF [STM1378] or pykA [STM1888] or ndk [STM2526] or pps [STM1349] or MetaCyc_GH9O_1276_MONOMER or MetaCyc_GH9O_1948_MONOMER.
- H2O + pyruvate + ATP <-> 2 H(+) + AMP + phosphoenolpyruvate + phosphate in the intracellular. ATP:pyruvate,water phosphotransferase (EC 2.7.9.2), encoded by pps [STM1349] or pykF [STM1378] or pykA [STM1888] or MetaCyc_GH9O_1982_MONOMER.
- pyruvate + ribonucleoside triphosphate <-> ribonucleoside diphosphate + phosphoenolpyruvate in the intracellular. NTP:pyruvate O2-phosphotransferase (EC 2.7.1.40), encoded by pykF [STM1378] or pykA [STM1888] or pps [STM1349].
- H(+) + CO(2) + phosphoenolpyruvate + IDP <-> ITP(3-) + oxaloacetate in the intracellular. ITP:oxaloacetate carboxy-lyase (adding ITP; phosphoenolpyruvate-forming) (EC 4.1.1.32, 4.1.1.49), encoded by pckA [STM3500] or ppc [STM4119].
- H(+) + oxaloacetate + NADPH <-> NADP(+) + (S)-malate in the intracellular. (S)-malate:NADP+ oxidoreductase (EC 1.1.1.299, 1.1.1.82), encoded by mdh [STM3359] or MetaCyc_GH9O_1730_MONOMER or MetaCyc_GH9O_4175_MONOMER.
- CO(2) + phosphoenolpyruvate + phosphate <-> diphosphate(3-) + oxaloacetate in the intracellular. diphosphate:oxaloacetate carboxy-lyase (transphosphorylating;phosphoenolpyruvate-forming) (EC 4.1.1.38), encoded by MetaCyc_GH9O_4345_MONOMER or MetaCyc_GH9O_5094_MONOMER.
- H(+) + NADH(2-) + pyruvate <-> (R)-lactate + NAD(+) in the intracellular. (R)-Lactate:NAD+ oxidoreductase (EC 1.1.1.28), encoded by ldhA [STM1647] or dld [STM2167] or MetaCyc_GH9O_850_MONOMER or MetaCyc_GH9O_1622_MONOMER.
- H(+) + (R)-lactate + glutathione <-> (R)-S-lactoylglutathionate(1-) + H2O in the intracellular. (R)-S-Lactoylglutathione hydrolase (EC 3.1.2.6), encoded by gloB [STM0261] or MetaCyc_GH9O_3345_MONOMER.
- methylglyoxal + glutathione <-> (R)-S-lactoylglutathionate(1-) in the intracellular. (R)-S-Lactoylglutathione methylglyoxal-lyase (isomerizing) (EC 4.4.1.5), encoded by gloA [STM1435] or MetaCyc_GH9O_1883_MONOMER.
- H(+) + NADH(2-) + methylglyoxal <-> NAD(+) + (R)-lactaldehyde in the intracellular. (R)-Lactaldehyde:NAD+ oxidoreductase (EC 1.1.1.21, 1.1.1.78, 1.1.1.79), encoded by ycdW [STM1135].
- succinate(2-) + Ubiquinone <-> Ubiquinol + fumarate(2-) in the intracellular. Succinate:ubiquinone oxidoreductase (EC 1.3.5.1), encoded by sdhC [STM0732] or sdhD [STM0733] or sdhA [STM0734] or sdhB [STM0735] or frdD [STM4340] or frdC [STM4341] or frdB [STM4342] or frdA [STM4343].

Genes: aceE, ilvI, ilvH, ilvN, ilvB, ilvG, ilvM, aceF, lpdA, MetaCyc_GH9O_188_MONOMER, MetaCyc_GH9O_2586_MONOMER, pykF, pykA, ndk, pps, MetaCyc_GH9O_1276_MONOMER, MetaCyc_GH9O_1948_MONOMER, sucA, sucB, pckA, ppc, MetaCyc_GH9O_4345_MONOMER, MetaCyc_GH9O_5094_MONOMER, STM0761, STM0762, fumA, fumC, fumB, MetaCyc_GH9O_1847_MONOMER, MetaCyc_GH9O_2758_MONOMER, mdh, yqeF, leuA, MetaCyc_GH9O_142_MONOMER, adhE, eutE, MetaCyc_GH9O_1491_MONOMER, pta, eutD, MetaCyc_GH9O_484_MONOMER, MetaCyc_GH9O_634_MONOMER, ackA, MetaCyc_GH9O_635_MONOMER, MetaCyc_GH9O_4035_MONOMER, MetaCyc_GH9O_1982_MONOMER, gloA, MetaCyc_GH9O_1883_MONOMER, ldhA, dld, MetaCyc_GH9O_850_MONOMER, MetaCyc_GH9O_1622_MONOMER, gloB, MetaCyc_GH9O_3345_MONOMER, STM0054, STM0055, STM0056, dcoC, dcoB, oadB, oadA, oadG, MetaCyc_GH9O_65_MONOMER, MetaCyc_GH9O_66_MONOMER, MetaCyc_GH9O_2752_MONOMER, MetaCyc_GH9O_2753_MONOMER, MetaCyc_GH9O_4168_MONOMER, MetaCyc_GH9O_4169_MONOMER, sfcA, maeB, MetaCyc_GH9O_479_MONOMER, MetaCyc_GH9O_1730_MONOMER, MetaCyc_GH9O_4175_MONOMER, pflF, pflB, tdcE, pflD, MetaCyc_GH9O_5087_MONOMER, aceB, MetaCyc_GH9O_5165_MONOMER, lldD, poxB, acs, accA, accD, accB, accC, ycdW, yccX, MetaCyc_GH9O_4579_MONOMER, nifJ, MetaCyc_GH9O_5259_MONOMER, sdhC, sdhD, sdhA, sdhB, frdD, frdC, frdB, frdA, MetaCyc_GH9O_3459_MONOMER